EMBL GEMs Desulfotomaculum guttoideum DSM 4024: Glutamate metabolism
Organism: Desulfotomaculum guttoideum DSM 4024
3 reactions and 5 genes.
The model file names no subsystems; reactions are grouped by the subsystem or pathway that their identifiers have in BiGG, VMH, KEGG or MetaCyc, so a group may be only a fragment of its pathway.

reaction | equation | compartment | EC | gene rule | PMID
Glutamine synthetase | ATP + L-Glutamate + Ammonium -> ADP + L-Glutamine + H+ + Phosphate | cytosol | 6.3.1.2 | WP_092240596.1 or WP_092251116.1 | -
Glutamate synthase (NADPH) | 2-Oxoglutarate + L-Glutamine + H+ + NADPH -> 2 L-Glutamate + NADP+ | cytosol | 1.4.1.13 | WP_092250968.1 and WP_092250970.1 | -
Glutamate dehydrogenase (NADP) | L-Glutamate + H2O + NADP+ <-> 2-Oxoglutarate + H+ + NADPH + Ammonium | cytosol | 1.4.1.4 | WP_092241540.1 | -